One subsystem of Model Exported from COBRA Toolbox (emilpaulitz/PCM), a genome-scale metabolic model of an organism or community that the file does not name: 22 reactions and 22 genes.

1. ATP:L-aspartate 4-phosphotransferase, EC 2.7.2.4
   Adenosine 5-triphosphate + Aspartate → Adenosine 5-diphosphate + Aspartyl-4-phosphate  (chloroplast)
   Genes: ATKyr_1_1G37900 or ATKyr_1_3G11080 or ATKyr_1_4G27060 or ATKyr_1_5G21090

2. L-Aspartate-4-semialdehyde:NADP+ oxidoreductase (phosphorylating), EC 1.2.1.11
   NADP+ + Orthophosphate + Aspartate 4-semialdehyde ⇌ NADPH + H+, proton + Aspartyl-4-phosphate  (chloroplast)

3. 3-Phospho-D-glycerate:NAD+ 2-oxidoreductase, EC 1.1.1.95
   NAD+ + 3-Phosphoglycerate ⇌ NADH + H+, proton + 3-Phosphohydroxypyruvate  (chloroplast)
   Genes: ATKyr_1_1G26510 or ATKyr_1_3G28670 or ATKyr_1_4G41550

4. L-Homoserine:NAD+ oxidoreductase, EC 1.1.1.3
   NAD+ + Homoserine ⇌ NADH + H+, proton + Aspartate 4-semialdehyde  (chloroplast)
   Genes: ATKyr_1_1G37900 or ATKyr_1_4G27060

5. L-homoserine:NADP+ oxidoreductase, EC 1.1.1.3
   NADP+ + Homoserine ⇌ NADPH + H+, proton + Aspartate 4-semialdehyde  (chloroplast)
   Genes: ATKyr_1_1G37900 or ATKyr_1_4G27060

6. p-cumic alcohol:NAD+ oxidoreductase, EC 1.2.1.8
   H2O, water + NAD+ + Betaine aldehyde ⇌ NADH + 2 H+, proton + Betaine  (chloroplast)
   Genes: At1g74920
   Note: Imported from aragem model, gpr from Uniprot

7. choline,reduced-ferredoxin:oxygen oxidoreductase, EC 1.14.15.7
   O2, oxygen + 2 H+, proton + 2 Reduced ferredoxin + Choline → 2 H2O, water + 2 Oxidized ferredoxin + Betaine aldehyde  (chloroplast)
   Genes: At4g29890
   Note: Imported from aragem model, gpr from Uniprot

8. O-phospho-L-serine phosphohydrolase, EC 3.1.3.3
   H2O, water + O-Phosphoserine → Orthophosphate + Serine  (chloroplast)
   Genes: ATKyr_1_1G27350

9. L-serine ammonia-lyase, EC 4.3.1.19, 4.3.1.17
   Serine → Ammonia + Pyruvate  (chloroplast)
   Genes: ATKyr_1_3G18860

10. L-serine:pyruvate aminotransferase, EC 2.6.1.51
   Pyruvate + Serine + H+, proton ⇌ L-Alanine + Hydroxypyruvate  (chloroplast)
   Note: Evidence and GPR from Uniprot or BRENDA

11. D-glycerate:NAD+ 2-oxidoreductase, EC 1.1.1.26, 1.1.1.29, 1.1.1.81
   NADH + Hydroxypyruvate → NAD+ + Glycerate  (chloroplast)
   Note: Imported from aragem model, gpr from Uniprot

12. D-glycerate:NADP+ 2-oxidoreductase, EC 1.1.1.79, 1.1.1.81
   NADPH + Hydroxypyruvate → NADP+ + Glycerate  (chloroplast)
   Genes: At1g17650
   Note: Imported from aragem model, gpr from Uniprot

13. L-serine hydro-lyase [adding 1-C-(indol-3-yl)glycerol 3-phosphate; L-tryptophan and glyceraldehyde-3-phosphate-forming], EC 4.2.1.20
   Serine + Indoleglycerol phosphate → H2O, water + L-Tryptophan + 2 H+, proton + Glyceraldehyde 3-phosphate  (chloroplast)
   Genes: (ATKyr_1_3G49810 and ATKyr_1_4G34360) or (ATKyr_1_3G49810 and ATKyr_1_5G53640)

14. O-phospho-L-homoserine phosphate-lyase (adding water;L-threonine-forming), EC 4.2.3.1
   H2O, water + O-Phosphohomoserine → Orthophosphate + L-Threonine  (chloroplast)
   Genes: ATKyr_1_1G65210 or ATKyr_1_4G37140

15. L-threonine ammonia-lyase (2-oxobutanoate-forming), EC 4.3.1.19
   L-Threonine → Ammonia + 2-Oxobutanoate  (chloroplast)
   Genes: ATKyr_1_3G18860

16. L-threonine acetaldehyde-lyase (glycine-forming), EC 4.1.2.48, 4.1.2.5
   L-Threonine ⇌ Glycine + Acetaldehyde  (chloroplast)
   Note: Evidence and GPR from Uniprot or BRENDA

17. p-cumic alcohol:NADP+ oxidoreductase, EC 1.2.1.8
   H2O, water + NADP+ + Betaine aldehyde → NADPH + 2 H+, proton + Betaine  (chloroplast)
   Genes: At1g74920
   Note: Imported from aragem model, gpr from Uniprot

18. L-serine hydro-lyase (adding homocysteine; L-cystathionine-forming), EC 4.2.1.22
   Serine + Homocysteine ⇌ H2O, water + Cystathionine  (chloroplast)
   Note: Evidence and GPR from Uniprot or BRENDA

19. 3-Phosphoserine:2-oxoglutarate aminotransferase, EC 2.6.1.52
   alpha-Ketoglutarate, 2-Oxoglutarate + O-Phosphoserine ⇌ Glutamate + 3-Phosphohydroxypyruvate  (chloroplast)
   Genes: ATKyr_1_2G19070 or ATKyr_1_4G42940

20. D-phosphoglycerate 2,3-phosphomutase, EC 5.4.2.11, 5.4.2.12
   2-Phosphoglycerate ⇌ 3-Phosphoglycerate  (chloroplast)
   Genes: ATKyr_1_1G30620 or ATKyr_1_1G70250

21. H-Ser kinase, EC 2.7.1.39
   Adenosine 5-triphosphate + Homoserine → Adenosine 5-diphosphate + H+, proton + O-Phosphohomoserine  (chloroplast)
   Genes: ATKyr_1_2G18720

22. choline dehydrogenase, EC 1.1.1.1
   NAD+ + Choline → NADH + H+, proton + Betaine aldehyde  (chloroplast)
   Note: Imported from aragem model, gpr from Uniprot

Subsystem: Glycine, serine and threonine metabolism